Reactions with no subsystem in Enterococcus faecalis T4
Subsystem of AGORA2 Enterococcus faecalis T4, a genome-scale metabolic model of Enterococcus faecalis T4, version 2.01. It holds 11 reactions and 10 genes.

- ADP [cytosol] + 4 proton [extracellular space] + hydrogenphosphate [cytosol] => ATP [cytosol] + Water [cytosol] + 3 proton [cytosol]. ATP synthase (four protons for one ATP) (EC 3.6.3.14), encoded by WUA_RS14880 and WUA_RS14885 and unknown gene and WUA_RS14900 and unknown gene and WUA_RS14890 and unknown genes and WUA_RS14895.
- 2 proton [cytosol] + 0.5 O2 [cytosol] + Ubiquinol-8 [cytosol] => Water [cytosol] + 2 proton [extracellular space] + Ubiquinone-8 [cytosol]. cytochrome oxidase bd (ubiquinol-8: 2 protons) (EC 1.10.3.14), encoded by 1169253.3.1892_19.peg or 1169253.3.1893.peg.
- Reduced ferredoxin + Nicotinamide adenine dinucleotide phosphate => Oxidized ferredoxin + proton + Nicotinamide adenine dinucleotide phosphate - reduced in the cytosol. frdo (EC 1.18.1.2), no gene assigned.
- Hydrogen [cytosol] + 2 proton [cytosol] + Ubiquinone-8 [cytosol] => 2 proton [extracellular space] + Ubiquinol-8 [cytosol]. hydrogenase (ubiquinone-8: 2 protons) (EC 1.12.99.6), encoded by unknown genes and WUA_RS12955 and unknown genes.
- proton + Nicotinamide adenine dinucleotide - reduced + Ubiquinone-8 => Nicotinamide adenine dinucleotide + Ubiquinol-8 in the cytosol. NADH dehydrogenase (ubiquinone-8 ) (EC 1.6.5.3), encoded by WUA_RS12925 or WUA_RS05285.
- 2 proton [cytosol] + Menaquinol 8 [cytosol] + 0.5 O2 [cytosol] => Water [cytosol] + 2 proton [extracellular space] + Menaquinone 8 [cytosol]. cytochrome oxidase bd (menaquinol-8: 2 protons) (EC 1.10.3.12), encoded by 1169253.3.1892_19.peg or 1169253.3.1893.peg.
- proton + Menaquinone 8 + Nicotinamide adenine dinucleotide - reduced => Menaquinol 8 + Nicotinamide adenine dinucleotide in the cytosol. NADH dehydrogenase (menaquinone-8 & 0 protons) (EC 1.6.5.3), encoded by WUA_RS12925 or WUA_RS05285.
- proton + Menaquinol 8 + Trimethylamine N-oxide => Water + Menaquinone 8 + trimethylamine in the cytosol. Trimethylamine N-oxide reductase (menaquinol 8) (EC 1.6.6.9), no gene assigned.
- 0.0079397 10-Formyltetrahydrofolate + 0.0079397 2-Demethylmenaquinone 8 + 0.0079397 5-Methyltetrahydrofolate + 0.0079397 acyl carrier protein + 0.0018061 Peptidoglycan polymer (n subunits) + 0.0079397 Adenosylcobalamin + 0.0018061 Anteisoheptadecanoyllipoteichoic acid (n=24), linked, unsubstituted + 0.0018061 Anteisoheptadecanoyllipoteichoic acid (n=24), linked, N-acetyl-D-glucosamine + 0.0018061 Anteisoheptadecanoyllipoteichoic acid (n=24), linked, D-alanine substituted + 0.0018061 Anteisoheptadecanoyllipoteichoic acid (n=24), linked, glucose substituted + 0.26756 L-alanine + 0.0079397 S-Adenosyl-L-methionine + 0.1934 L-arginine + 0.14833 L-asparagine + 0.14833 L-aspartate + 41.2914 ATP + 0.0079397 calcium(2+) + 0.0079397 Chloride + 0.0085871 cardiolipin (tetraoctadecanoyl, n-C18:0) + 0.0085871 cardiolipin (14-methyl-hexadecanoyl, anteiso-C17) + 0.0085871 cardiolipin (15-methyl-hexadecanoyl, iso-C17) + 0.0079397 Coenzyme A + 0.0079397 Co2+ + 0.026124 CTP + 0.0079397 Cu2+ + 0.056954 L-cysteine + 0.016744 dATP + 0.010133 dCTP + 0.010133 dGTP + DNA replication + 0.016744 dTTP + 0.0079397 Flavin adenine dinucleotide oxidized + 0.0079397 Fe2+ + 0.0079397 Fe3+ + 0.261 L-glutamine + 0.261 L-glutamate + 0.40933 Glycine + 0.0018061 glycerol teichoic acid (n=45), linked, unsubstituted + 0.0018061 glycerol teichoic acid (n=45), linked, D-ala substituted + 0.0018061 glycerol teichoic acid (n=45), linked, glucose substituted + 0.0079397 Reduced glutathione + 0.042403 GTP + 41.257 proton + 0.081948 L-histidine + 0.0018061 Isoheptadecanoyllipoteichoic acid (n=24), linked, unsubstituted + 0.0018061 Isoheptadecanoyllipoteichoic acid (n=24), linked, N-acetyl-D-glucosamine + 0.0018061 Isoheptadecanoyllipoteichoic acid (n=24), linked, D-alanine substituted + 0.0018061 Isoheptadecanoyllipoteichoic acid (n=24), linked, glucose substituted + 0.27043 L-isoleucine + 0.0079397 potassium + 0.34746 L-leucine + 0.3237 L-lysine + 0.1135 L-methionine + 0.0079397 magnesium + 0.0079397 Mn2+ + 0.0079397 Menaquinone 8 + 0.0079397 Nicotinamide adenine dinucleotide + 0.0079397 Nicotinamide adenine dinucleotide phosphate + 0.0085871 phosphatidylethanolamine (dioctadecanoyl, n-C18:0) + 0.0085871 Phosphatidylethanolamine (14-methyl-hexadecanoyl, anteiso-C17) + 0.0085871 Phosphatidylethanolamine (15-methyl-hexadecanoyl, iso-C17) + 0.0085871 Phosphatidylglycerol (dioctadecanoyl, n-C18:0) + 0.0085871 Phosphatidylglycerol (14-methyl-hexadecanoyl, anteiso-C17) + 0.0085871 Phosphatidylglycerol (15-methyl-hexadecanoyl, iso-C17) + 0.17619 L-phenylalanine + 0.0079397 Protoheme + 0.16103 L-proline + Protein biosynthesis + 0.0079397 Putrescine + 0.0079397 Pyridoxal 5-phosphate + 0.0079397 Ubiquinone-8 + 0.0079397 Riboflavin + RNA transcription + 0.21675 L-serine + 0.0079397 Siroheme + 0.0079397 sulfate + 0.0079397 Spermidine + 0.0018061 Stearoyllipoteichoic acid (n=24), linked, unsubstituted + 0.0018061 Stearoyllipoteichoic acid (n=24), linked, N-acetyl-D-glucosamine + 0.0018061 Stearoyllipoteichoic acid (n=24), linked, D-alanine substituted + 0.0018061 Stearoyllipoteichoic acid (n=24), linked, glucose substituted + 0.0018061 minor teichoic acid (acetylgalactosamine glucose phosphate, n=30) + 0.0079397 5,6,7,8-Tetrahydrofolate + 0.0079397 Thiamine diphosphate + 0.18684 L-threonine + 0.054496 L-tryptophan + 0.11104 L-tyrosine + 0.0018061 Undecaprenyl diphosphate + 0.028225 UTP + 0.30772 L-valine + 0.0079397 Zinc => 0.0072242 Peptidoglycan polymer (n-1 subunits) + 41.257 ADP + 0.0079397 apoprotein + Produced biomass + 0.0079397 Cobinamide + 0.0079397 5,6-Dimethylbenzimidazole + 45.354 Water + 41.2491 hydrogenphosphate + 0.1849 Diphosphate in the cytosol. bio1, no gene assigned.
- 2-Demethylmenaquinone 8 + proton + Nicotinamide adenine dinucleotide - reduced => 2-Demethylmenaquinol 8 + Nicotinamide adenine dinucleotide in the cytosol. NADH dehydrogenase (demethylmenaquinone-8 & 0 protons) (EC 1.6.5.3), encoded by WUA_RS12925 or WUA_RS05285.
- 2-Demethylmenaquinol 8 + proton + Trimethylamine N-oxide => 2-Demethylmenaquinone 8 + Water + trimethylamine in the cytosol. Trimethylamine N-oxide reductase (demethylmenaquinol 8) (EC 1.6.6.9), no gene assigned.

Genes: WUA_RS14880, WUA_RS14885, WUA_RS14900, WUA_RS14890, WUA_RS14895, 1169253.3.1892_19.peg, 1169253.3.1893.peg, WUA_RS12955, WUA_RS12925, WUA_RS05285